Glycine, serine and threonine metabolism in Anaeromyxobacter dehalogenans (strain 2CP-C)
Subsystem of Path2Models BMID000000141578, a genome-scale metabolic model of Anaeromyxobacter dehalogenans (strain 2CP-C). It holds 36 reactions and 57 genes.
The model assigns no subsystems; reactions are grouped by the KEGG pathway of their KEGG reaction, so a group may be only a fragment of its pathway. Arrows are two-way because the pipeline did not curate directions.

1. L-serine hydro-lyase (adding homocysteine; L-cystathionine-forming) (MNXR1363_i), EC 4.2.1.22
   H2O + L-cystathionine dizwitterion ⇌ homocysteine zwitterion + L-serine  (intracellular)
   Genes: Adeh_3300 or Adeh_3706 or MetaCyc_GI2Z_3343_MONOMER or MetaCyc_GI2Z_3761_MONOMER
   KEGG R01290

2. Trimethylaminoacetate:L-homosysteine S-methyltransferase (MNXR949_i), EC 2.1.1.5
   homocysteine zwitterion + betaine ⇌ N,N-dimethylglycine zwitterion + L-methionine zwitterion  (intracellular)
   Genes: Adeh_0085
   KEGG R02821

3. L-Serine:glyoxylate aminotransferase (MNXR5465_i), EC 2.6.1.45
   L-serine + glyoxylate ⇌ glycine + 3-hydroxypyruvate  (intracellular)
   Genes: Adeh_2994 or Adeh_2744
   KEGG R00588

4. L-Allothreonine acetaldehyde-lyase (MNXR5056_i), EC 4.1.2.48, 4.1.2.49, 4.1.2.5
   glycine + acetaldehyde ⇌ L-allothreonine zwitterion  (intracellular)
   Genes: Adeh_0942
   KEGG R06171

5. sarcosine:oxygen oxidoreductase (demethylating) (MNXR4772_i), EC 1.5.3.1
   H2O + sarcosine + dioxygen ⇌ hydrogen peroxide + glycine + formaldehyde  (intracellular)
   Genes: Adeh_2479
   KEGG R00610

6. sarcosine:electron-transfer flavoprotein oxidoreductase (demethylating) (MNXR59169_i), EC 1.5.8.3
   H2O + Electron-transferring flavoprotein + sarcosine ⇌ a reduced electron-transfer flavoprotein + glycine + formaldehyde  (intracellular)
   Genes: Adeh_2479
   KEGG R00611

7. 5,10-Methylenetetrahydrofolate:glycine hydroxymethyltransferase (MNXR2619_i), EC 2.1.2.1
   (6R)-5,10-methylenetetrahydrofolate + H2O + glycine ⇌ L-serine + (6S)-5,6,7,8-tetrahydrofolate  (intracellular)
   Genes: Adeh_2744 or Adeh_1245 or MetaCyc_GI2Z_2784_MONOMER
   KEGG R00945

8. L-Serine:pyruvate aminotransferase (MNXR4896_i), EC 2.6.1.51
   pyruvate + L-serine ⇌ L-alanine zwitterion + 3-hydroxypyruvate  (intracellular)
   Genes: Adeh_2994
   KEGG R00585

9. D-Glycerate:NAD+ 2-oxidoreductase (MNXR2769_i), EC 1.1.1.26, 1.1.1.29, 1.1.1.79, 1.1.1.81
   H(+) + NADH(2-) + 3-hydroxypyruvate ⇌ D-glycerate + NAD(+)  (intracellular)
   Genes: Adeh_3968 or Adeh_1858
   KEGG R01388

10. D-Glycerate:NADP+ 2-oxidoreductase (MNXR3016_i), EC 1.1.1.79, 1.1.1.81, 1.1.1.92
   H(+) + 3-hydroxypyruvate + NADPH ⇌ D-glycerate + NADP(+)  (intracellular)
   Genes: Adeh_3968 or Adeh_1858
   KEGG R01392

11. L-Aspartate-4-semialdehyde:NADP+ oxidoreductase (phosphorylating) (MNXR832_i), EC 1.2.1.11
   H(+) + 4-phosphonato-L-aspartic acid(2-) + NADPH ⇌ L-aspartate 4-semialdehyde + NADP(+) + phosphate  (intracellular)
   Genes: Adeh_0382 or Adeh_3578 or MetaCyc_GI2Z_385_MONOMER or MetaCyc_GI2Z_3629_MONOMER
   KEGG R02291

12. L-Homoserine:NAD+ oxidoreductase (MNXR3044_i), EC 1.1.1.3
   H(+) + NADH(2-) + L-aspartate 4-semialdehyde ⇌ L-homoserine zwitterion + NAD(+)  (intracellular)
   Genes: Adeh_1638 or Adeh_3931
   KEGG R01773

13. ATP:L-homoserine O-phosphotransferase (MNXR3047_i), EC 2.7.1.39
   H(+) + O-phosphonato-L-homoserine(2-) + ADP ⇌ ATP + L-homoserine zwitterion  (intracellular)
   Genes: Adeh_3331 or MetaCyc_GI2Z_3374_MONOMER
   KEGG R01771

14. L-homoserine:NADP+ oxidoreductase (MNXR3045_i), EC 1.1.1.3
   H(+) + L-aspartate 4-semialdehyde + NADPH ⇌ L-homoserine zwitterion + NADP(+)  (intracellular)
   Genes: Adeh_1638 or Adeh_3931 or MetaCyc_GI2Z_1416_MONOMER or MetaCyc_GI2Z_1662_MONOMER or MetaCyc_GI2Z_3989_MONOMER
   KEGG R01775

15. L-threonine:NAD+ oxidoreductase (MNXR5057_i), EC 1.1.1.103
   2 H(+) + NADH(2-) + L-2-amino-3-oxobutanoate ⇌ L-threonine zwitterion + NAD(+)  (intracellular)
   Genes: Adeh_2095 or MetaCyc_GI2Z_2124_MONOMER
   KEGG R01465

16. dihydrolipoylprotein:NAD+ oxidoreductase (MNXR2572_i), EC 1.8.1.4
   H(+) + NADH(2-) + lipoylprotein ⇌ dihydrolipoylprotein + NAD(+)  (intracellular)
   Genes: Adeh_1822
   KEGG R03815

17. S-aminomethyldihydrolipoylprotein:(6S)-tetrahydrofolate aminomethyltransferase (ammonia-forming) (MNXR55550_i), EC 2.1.2.10
   NH4(+) + dihydrolipoylprotein + (6R)-5,10-methylenetetrahydrofolate ⇌ (6S)-5,6,7,8-tetrahydrofolate + S(8)-aminomethyldihydrolipoylprotein  (intracellular)
   Genes: Adeh_1245 or Adeh_2744
   KEGG R04125

18. glycine:lipoylprotein oxidoreductase (decarboxylating and acceptor-aminomethylating) (MNXR55549_i), EC 1.4.4.2
   CO(2) + S(8)-aminomethyldihydrolipoylprotein ⇌ glycine + lipoylprotein  (intracellular)
   Genes: Adeh_1242 or Adeh_1243
   KEGG R03425

19. L-threonine acetaldehyde-lyase (glycine-forming) (MNXR5055_i), EC 4.1.2.48, 4.1.2.5
   glycine + acetaldehyde ⇌ L-threonine zwitterion  (intracellular)
   Genes: Adeh_0942 or MetaCyc_GI2Z_950_MONOMER
   KEGG R00751

20. L-threonine ammonia-lyase (2-oxobutanoate-forming) (MNXR5058_i), EC 4.3.1.19
   NH4(+) + 2-oxobutanoate ⇌ L-threonine zwitterion  (intracellular)
   Genes: Adeh_3448 or MetaCyc_GI2Z_3497_MONOMER
   KEGG R00996

21. O-phospho-L-homoserine phosphate-lyase (adding water;L-threonine-forming) (MNXR5064_i), EC 4.2.3.1, 4.2.99.2
   O-phosphonato-L-homoserine(2-) + H2O ⇌ L-threonine zwitterion + phosphate  (intracellular)
   Genes: Adeh_1723 or MetaCyc_GI2Z_1747_MONOMER
   KEGG R01466

22. Acetyl-CoA:glycine C-acetyltransferase (MNXR2743_i), EC 2.3.1.29, 2.3.1.37
   H(+) + CoA + L-2-amino-3-oxobutanoate ⇌ acetyl-CoA(4-) + glycine  (intracellular)
   Genes: Adeh_2094 or MetaCyc_GI2Z_2123_MONOMER
   KEGG R00371

23. Glycine:2-oxoglutarate aminotransferase (MNXR33777_i), EC 2.6.1.4, 2.6.1.44
   2-oxoglutarate + glycine ⇌ glyoxylate + L-glutamate  (intracellular)
   Genes: Adeh_2994
   KEGG R00372

24. 3-Phosphoserine:2-oxoglutarate aminotransferase (MNXR32268_i), EC 2.6.1.52
   2-oxoglutarate + O-phospho-L-serine ⇌ 3-phospho-hydroxypyruvate + L-glutamate  (intracellular)
   Genes: Adeh_2622 or MetaCyc_GI2Z_2660_MONOMER
   KEGG R04173

25. 3-Phospho-D-glycerate:NAD+ 2-oxidoreductase (MNXR4184_i), EC 1.1.1.95
   H(+) + NADH(2-) + 3-phospho-hydroxypyruvate ⇌ 3-phospho-D-glycerate + NAD(+)  (intracellular)
   Genes: MetaCyc_GI2Z_1278_MONOMER
   KEGG R01513

26. 2-Phospho-D-glycerate 2,3-phosphomutase (MNXR4195_i), EC 5.4.2.1, 5.4.2.4
   3-phospho-D-glycerate ⇌ 2-phospho-D-glycerate  (intracellular)
   Genes: Adeh_0235 or Adeh_2893 or MetaCyc_GI2Z_2934_MONOMER or MetaCyc_GI2Z_237_MONOMER
   KEGG R01518

27. Glycine:ferricytochrome-c oxidoreductase (deaminating) (MNXR14580_i), EC 1.4.2.1
   H2O + 2 ferricytochrome c + glycine ⇌ 2 H(+) + NH4(+) + 2 ferrocytochrome c + glyoxylate  (intracellular)
   Genes: Adeh_2994
   KEGG R00364

28. glycine:oxygen oxidoreductase (deaminating) (MNXR2774_i), EC 1.4.3.19, 1.4.3.3
   H2O + glycine + dioxygen ⇌ NH4(+) + hydrogen peroxide + glyoxylate  (intracellular)
   Genes: Adeh_2994 or MetaCyc_GI2Z_141_MONOMER
   KEGG R00366

29. L-cystathionine cysteine-lyase (deaminating; 2-oxobutanoate-forming) (MNXR1358_i), EC 4.4.1.1
   H2O + L-cystathionine dizwitterion ⇌ NH4(+) + 2-oxobutanoate + L-cysteine zwitterion  (intracellular)
   Genes: Adeh_3707 or MetaCyc_GI2Z_3762_MONOMER
   KEGG R01001

30. L-serine hydro-lyase (adding hydrogen sulfide, L-cysteine-forming) (MNXR35532_i), EC 4.2.1.22, 4.4.1.1
   H2O + L-cysteine zwitterion ⇌ H(+) + L-serine + hydrogen sulfide  (intracellular)
   Genes: Adeh_3300 or Adeh_3706
   KEGG R00891

31. L-serine ammonia-lyase (MNXR4812_i), EC 4.2.1.13, 4.3.1.15, 4.3.1.17, 4.3.1.19
   NH4(+) + pyruvate ⇌ L-serine  (intracellular)
   Genes: Adeh_3448
   KEGG R00220

32. CDP-diacylglycerol:L-serine 3-phosphatidyltransferase (MNXR58187_i), EC 2.7.8.8
   H(+) + CMP + 3-sn-phosphatidyl-L-serine ⇌ a CDP-diacylglycerol + L-serine  (intracellular)
   Genes: Adeh_3612
   KEGG R01800

33. L-serine hydro-lyase [adding 1-C-(indol-3-yl)glycerol 3-phosphate; L-tryptophan and glyceraldehyde-3-phosphate-forming] (MNXR5139_i), EC 4.2.1.20
   H2O + D-glyceraldehyde 3-phosphate + L-tryptophan zwitterion ⇌ L-serine + (1S,2R)-1-C-(indol-3-yl)glycerol 3-phosphate(2-)  (intracellular)
   Genes: Adeh_3748 or Adeh_4057 or Adeh_4058 or MetaCyc_GI2Z_3803_MONOMER or MetaCyc_GI2Z_4115_MONOMER or MetaCyc_GI2Z_4116_MONOMER
   KEGG R02722

34. O-phospho-L-serine phosphohydrolase (MNXR4486_i), EC 3.1.3.2, 3.1.3.26, 3.1.3.3, 3.1.3.8
   H2O + O-phospho-L-serine ⇌ L-serine + phosphate  (intracellular)
   KEGG R00582

35. aminoacetone:oxygen oxidoreductase(deaminating) (MNXR314_i), EC 1.4.3.21, 1.4.3.4
   NH4(+) + hydrogen peroxide + methylglyoxal ⇌ ammonioacetone + H2O + dioxygen  (intracellular)
   KEGG R02529

36. ATP:L-aspartate 4-phosphotransferase (MNXR861_i), EC 2.7.2.4
   ATP + L-aspartate(1-) ⇌ 4-phosphonato-L-aspartic acid(2-) + ADP  (intracellular)
   Genes: Adeh_1815 or Adeh_3589 or MetaCyc_GI2Z_1841_MONOMER or MetaCyc_GI2Z_3640_MONOMER
   KEGG R00480

Genes: Adeh_0235, Adeh_2893, MetaCyc_GI2Z_2934_MONOMER, MetaCyc_GI2Z_237_MONOMER, Adeh_2994, Adeh_2744, Adeh_3300, Adeh_3706, MetaCyc_GI2Z_3343_MONOMER, MetaCyc_GI2Z_3761_MONOMER, Adeh_3707, MetaCyc_GI2Z_3762_MONOMER, Adeh_0942, Adeh_1815, Adeh_3589, MetaCyc_GI2Z_1841_MONOMER, MetaCyc_GI2Z_3640_MONOMER, Adeh_2622, MetaCyc_GI2Z_2660_MONOMER, Adeh_2479, Adeh_1245, MetaCyc_GI2Z_2784_MONOMER, Adeh_3448, MetaCyc_GI2Z_3497_MONOMER, MetaCyc_GI2Z_950_MONOMER, Adeh_1723, MetaCyc_GI2Z_1747_MONOMER, Adeh_2095, MetaCyc_GI2Z_2124_MONOMER, Adeh_2094, MetaCyc_GI2Z_2123_MONOMER, Adeh_0382, Adeh_3578, MetaCyc_GI2Z_385_MONOMER, MetaCyc_GI2Z_3629_MONOMER, Adeh_3331, MetaCyc_GI2Z_3374_MONOMER, Adeh_1242, Adeh_1243, Adeh_1638, Adeh_3931, MetaCyc_GI2Z_1416_MONOMER, MetaCyc_GI2Z_1662_MONOMER, MetaCyc_GI2Z_3989_MONOMER, Adeh_3968, Adeh_1858, Adeh_1822, Adeh_3612, Adeh_3748, Adeh_4057, Adeh_4058, MetaCyc_GI2Z_3803_MONOMER, MetaCyc_GI2Z_4115_MONOMER, MetaCyc_GI2Z_4116_MONOMER, Adeh_0085, MetaCyc_GI2Z_141_MONOMER, MetaCyc_GI2Z_1278_MONOMER